# Metabolic pathways - Salmonella enterica subsp. enterica serovar Heidelberg 41578 (part 7 of 10)
KEGG pathway seeh01100
Organism: Salmonella enterica subsp. enterica serovar Heidelberg 41578 (Prokaryotes > Bacteria > Enterobacteria > Salmonella)
Genes are placed on KEGG's reference pathway by orthology. The organism may not use every step.

[Further reactions]
  Hexadecanoic acid <=> Palmitoyl-CoA. ATP + Hexadecanoic acid + CoA <=> AMP + Palmitoyl-CoA + Diphosphate (R01280, EC 6.2.1.3). Catalysed by long-chain-fatty-acid---CoA ligase: SEEH1578_18350.
  Ubiquinone + NADH + H+ => Ubiquinol + NAD+. Ubiquinone + NADH + H+ + 4 H+ <=> Ubiquinol + NAD+ + 4 H+ (R11945, EC 7.1.1.2). Catalysed by NADH-quinone oxidoreductase subunit A: SEEH1578_20915; NADH-quinone oxidoreductase subunit B: SEEH1578_20910; NADH-quinone oxidoreductase subunit E: SEEH1578_20900; NADH-quinone oxidoreductase subunit F: SEEH1578_20895; NADH-quinone oxidoreductase subunit G: SEEH1578_20890; NADH-quinone oxidoreductase subunit H: SEEH1578_20885; NADH-quinone oxidoreductase subunit I: SEEH1578_20880; NADH-quinone oxidoreductase subunit J: SEEH1578_20875; NADH-quinone oxidoreductase subunit K: SEEH1578_20870; NADH-quinone oxidoreductase subunit L: SEEH1578_20865; NADH-quinone oxidoreductase subunit M: SEEH1578_20860; NADH-quinone oxidoreductase subunit N: SEEH1578_20855; NADH-quinone oxidoreductase subunit C/D: SEEH1578_20905.
  D-Ribose 5-phosphate <=> 5-Phospho-alpha-D-ribose 1-diphosphate. ATP + D-Ribose 5-phosphate <=> AMP + 5-Phospho-alpha-D-ribose 1-diphosphate (R01049, EC 2.7.6.1). Catalysed by ribose-phosphate pyrophosphokinase: SEEH1578_18160.
  2-Oxoadipate <=> Glutaryl-CoA. 2-Oxoadipate + CoA + NAD+ <=> Glutaryl-CoA + CO2 + NADH + H+ (R01933, EC 1.2.1.-). Catalysed by dihydrolipoyl dehydrogenase: SEEH1578_09810; 2-oxoglutarate dehydrogenase E2 component (dihydrolipoamide succinyltransferase): SEEH1578_13085.
  Malonyl-[acyl-carrier protein] + Hexadecanoyl-[acp] <=> 3-Oxostearoyl-[acp]. Hexadecanoyl-[acp] + Malonyl-[acyl-carrier protein] <=> 3-Oxostearoyl-[acp] + Acyl-carrier protein + CO2 (R07762, EC 2.3.1.179, 2.3.1.41). Catalysed by 3-oxoacyl-[acyl-carrier-protein] synthase I: SEEH1578_21165; 3-oxoacyl-[acyl-carrier-protein] synthase II: SEEH1578_15220.
  3-Oxostearoyl-[acp] <=> (3R)-3-Hydroxyoctadecanoyl-[acyl-carrier protein]. 3-Oxostearoyl-[acp] + NADPH + H+ <=> (3R)-3-Hydroxyoctadecanoyl-[acyl-carrier protein] + NADP+ (R07763, EC 1.1.1.100). Catalysed by 3-oxoacyl-[acyl-carrier protein] reductase: SEEH1578_01230, fabG.
  (3R)-3-Hydroxyoctadecanoyl-[acyl-carrier protein] <=> (2E)-Octadecenoyl-[acp]. (3R)-3-Hydroxyoctadecanoyl-[acyl-carrier protein] <=> (2E)-Octadecenoyl-[acp] + H2O (R07764, EC 2.3.1.-, 4.2.1.-). Catalysed by 3-hydroxyacyl-[acyl-carrier-protein] dehydratase: fabZ.
  (2E)-Octadecenoyl-[acp] <=> Octadecanoyl-[acyl-carrier protein]. (2E)-Octadecenoyl-[acp] + NADH + H+ <=> Octadecanoyl-[acyl-carrier protein] + NAD+ (R07765, EC 1.3.1.9). Catalysed by enoyl-[acyl-carrier protein] reductase I: SEEH1578_17760.
  Octanoic acid <=> [Lipoyl-carrier protein E2]-N6-octanoyl-L-lysine. ATP + Octanoic acid + Lipoyl-carrier protein E2 <=> [Lipoyl-carrier protein E2]-N6-octanoyl-L-lysine + AMP + Diphosphate (R12429, EC 6.3.1.20). Catalysed by lipoate---protein ligase: lplA (SEEH1578_08920).
  Retinol <=> Retinal. Retinol + NAD+ <=> Retinal + NADH + H+ (R02124, EC 1.1.1.1). Catalysed by S-(hydroxymethyl)glutathione dehydrogenase / alcohol dehydrogenase: SEEH1578_17380; alcohol dehydrogenase, propanol-preferring: SEEH1578_17075.
  CoA <=> Acyl-carrier protein. CoA + Apo-[acyl-carrier protein] <=> Adenosine 3',5'-bisphosphate + Acyl-carrier protein (R01625, EC 2.7.8.7, 2.7.8.-). Catalysed by holo-[acyl-carrier protein] synthase: acpS (SEEH1578_22210); enterobactin synthetase component D / holo-[acyl-carrier protein] synthase: SEEH1578_12350; 4'-phosphopantetheinyl transferase: SEEH1578_03985.
  Acyl-carrier protein <=> Pantetheine 4'-phosphate. Acyl-carrier protein + H2O <=> Pantetheine 4'-phosphate + Apo-[acyl-carrier protein] (R01623, EC 3.1.4.14). Catalysed by acyl carrier protein phosphodiesterase: SEEH1578_11445.
  Pantetheine 4'-phosphate <=> Dephospho-CoA. Dephospho-CoA + H2O <=> Pantetheine 4'-phosphate + AMP (R03036, EC 3.6.1.9). Catalysed by nucleoside triphosphate diphosphatase: mazG (SEEH1578_00780).
  Acetoacetyl-CoA <=> Acetoacetate. Acetoacetyl-CoA + Acetate <=> Acetoacetate + Acetyl-CoA (R01359, EC 2.8.3.8). Catalysed by acetate CoA-transferase: SEEH1578_16015.
  (S)-3-Hydroxybutanoyl-CoA <=> (R)-3-Hydroxybutanoyl-CoA (R03276, EC 5.1.2.3). Catalysed by 3-hydroxyacyl-CoA dehydrogenase / enoyl-CoA hydratase / 3-hydroxybutyryl-CoA epimerase: fadJ; 3-hydroxyacyl-CoA dehydrogenase / enoyl-CoA hydratase / 3-hydroxybutyryl-CoA epimerase / enoyl-CoA isomerase: fadB.
  3-Oxopropanoate <=> beta-Alanine. beta-Alanine + 2-Oxoglutarate <=> 3-Oxopropanoate + L-Glutamate (R00908, EC 2.6.1.19). Catalysed by 4-aminobutyrate aminotransferase / (S)-3-amino-2-methylpropionate transaminase / 5-aminovalerate transaminase: SEEH1578_22770.
  Propanoyl-CoA <=> Propanoyl phosphate. Propanoyl-CoA + Orthophosphate <=> Propanoyl phosphate + CoA (R00921, EC 2.3.1.222, 2.3.1.8). Catalysed by phosphate acetyltransferase: SEEH1578_20960; phosphate propanoyltransferase: SEEH1578_19515.
  Propanoyl-CoA <=> 2-Methylacetoacetyl-CoA. Propanoyl-CoA + Acetyl-CoA <=> CoA + 2-Methylacetoacetyl-CoA (R00927, EC 2.3.1.16). Catalysed by acetyl-CoA acyltransferase: fadA, fadI.
  2,5-Dichloro-4-oxohex-2-enedioate <=> 2,5-Dichloro-carboxymethylenebut-2-en-4-olide. 2,5-Dichloro-carboxymethylenebut-2-en-4-olide + H2O <=> 2,5-Dichloro-4-oxohex-2-enedioate (R06835, EC 3.1.1.45). Catalysed by carboxymethylenebutenolidase: SEEH1578_05920.
  Fumarate <=> L-Aspartate. L-Aspartate <=> Fumarate + Ammonia (R00490, EC 4.3.1.1). Catalysed by aspartate ammonia-lyase: aspA (SEEH1578_07815).
  L-Glutamate <=> L-Glutamine. L-Glutamine + H2O <=> L-Glutamate + Ammonia (R00256, EC 3.5.1.2, 6.3.5.5). Catalysed by glutaminase: SEEH1578_16845; carbamoyl-phosphate synthase large subunit: carB; carbamoyl-phosphate synthase small subunit: SEEH1578_09360.
  2-Oxoglutaramate <=> 2-Oxoglutarate. 2-Oxoglutaramate + H2O <=> 2-Oxoglutarate + Ammonia (R00269, EC 3.5.1.3). Catalysed by omega-amidase: SEEH1578_10645.
  L-Glutamate <=> D-Glutamate (R00260, EC 5.1.1.3). Catalysed by glutamate racemase: SEEH1578_06895.
  2-Oxoglutarate <=> L-Glutamate. 2 L-Glutamate + NADP+ <=> L-Glutamine + 2-Oxoglutarate + NADPH + H+ (R00114, EC 1.4.1.13). Catalysed by glutamate synthase (NADPH) large chain: gltB; glutamate synthase (NADPH) small chain: gltD.
  L-Glutamate <=> (S)-1-Pyrroline-5-carboxylate. (S)-1-Pyrroline-5-carboxylate + NAD+ + 2 H2O <=> L-Glutamate + NADH + H+ (R00707, EC 1.2.1.88). Catalysed by RHH-type transcriptional regulator, proline utilization regulon repressor / proline dehydrogenase / delta 1-pyrroline-5-carboxylate dehydrogenase: putA.
  2-Oxoglutarate <=> L-Glutamate. L-Glutamate + NAD+ + H2O <=> 2-Oxoglutarate + Ammonia + NADH + H+ (R00243, EC 1.4.1.3). Catalysed by glutamate dehydrogenase (NAD(P)+): SEEH1578_18235.
  Glyoxylate <=> 2-Hydroxy-3-oxopropanoate. 2 Glyoxylate <=> 2-Hydroxy-3-oxopropanoate + CO2 (R00013, EC 4.1.1.47). Catalysed by tartronate-semialdehyde synthase: SEEH1578_12025.
  2-Hydroxy-3-oxopropanoate <=> 2-Dehydro-3-deoxy-D-glucarate. 2-Hydroxy-3-oxopropanoate + Pyruvate <=> 2-Dehydro-3-deoxy-D-glucarate (R03277, EC 4.1.2.20). Catalysed by 2-dehydro-3-deoxyglucarate aldolase: SEEH1578_02390.
  Glyoxylate <=> Glycolate. Glycolate + NADP+ <=> Glyoxylate + NADPH + H+ (R00465, EC 1.1.1.79). Catalysed by glyoxylate/hydroxypyruvate/2-ketogluconate reductase: SEEH1578_04315; glyoxylate/hydroxypyruvate reductase: ghrA.
  (4R)-4-Hydroxy-2-oxoglutarate <=> L-erythro-4-Hydroxyglutamate. L-erythro-4-Hydroxyglutamate + 2-Oxoglutarate <=> (4R)-4-Hydroxy-2-oxoglutarate + L-Glutamate (R05052, EC 2.6.1.1). Catalysed by aspartate aminotransferase: SEEH1578_14190.
  L-erythro-4-Hydroxyglutamate <=> L-1-Pyrroline-3-hydroxy-5-carboxylate. L-1-Pyrroline-3-hydroxy-5-carboxylate + NAD+ + 2 H2O <=> L-erythro-4-Hydroxyglutamate + NADH + H+ (R04444, EC 1.2.1.88). Catalysed by RHH-type transcriptional regulator, proline utilization regulon repressor / proline dehydrogenase / delta 1-pyrroline-5-carboxylate dehydrogenase: putA.
  L-erythro-4-Hydroxyglutamate <=> L-1-Pyrroline-3-hydroxy-5-carboxylate. L-1-Pyrroline-3-hydroxy-5-carboxylate + NADP+ + 2 H2O <=> L-erythro-4-Hydroxyglutamate + NADPH + H+ (R04445, EC 1.2.1.88). Catalysed by RHH-type transcriptional regulator, proline utilization regulon repressor / proline dehydrogenase / delta 1-pyrroline-5-carboxylate dehydrogenase: putA.
  L-erythro-4-Hydroxyglutamate <=> L-4-Hydroxyglutamate semialdehyde. L-erythro-4-Hydroxyglutamate + NADH + H+ <=> L-4-Hydroxyglutamate semialdehyde + NAD+ + H2O (R05051, EC 1.2.1.88). Catalysed by RHH-type transcriptional regulator, proline utilization regulon repressor / proline dehydrogenase / delta 1-pyrroline-5-carboxylate dehydrogenase: putA.
  Pyridoxine <=> Pyridoxine phosphate. ATP + Pyridoxine <=> ADP + Pyridoxine phosphate (R01909, EC 2.7.1.35). Catalysed by pyridoxine kinase: SEEH1578_16480, pdxK (SEEH1578_21495).
  Hydroxypyruvate <=> 2-Hydroxy-3-oxopropanoate (R01394, EC 5.3.1.22). Catalysed by hydroxypyruvate isomerase: SEEH1578_12030.
  Glycine <=> L-2-Amino-3-oxobutanoic acid. Acetyl-CoA + Glycine <=> CoA + L-2-Amino-3-oxobutanoic acid (R00371, EC 2.3.1.29). Catalysed by glycine C-acetyltransferase: SEEH1578_04630.
  Glycine <=> L-Threonine. L-Threonine <=> Glycine + Acetaldehyde (R00751, EC 4.1.2.48). Catalysed by threonine aldolase: SEEH1578_13880.
  L-Threonine <=> L-2-Amino-3-oxobutanoic acid. L-Threonine + NAD+ <=> L-2-Amino-3-oxobutanoic acid + NADH + H+ (R01465, EC 1.1.1.103). Catalysed by threonine 3-dehydrogenase: tdh (SEEH1578_04625).
  Ammonia <=> Hydroxylamine. Ammonia + NAD+ + H2O <=> Hydroxylamine + NADH + H+ (R00143, EC 1.7.99.1). Catalysed by hydroxylamine reductase: SEEH1578_13895.
  Ammonia <=> Carbamoyl phosphate. ATP + Ammonia + HCO3- <=> ADP + Carbamoyl phosphate + H2O (R00150, EC 2.7.2.2). Catalysed by carbamate kinase: SEEH1578_08390, SEEH1578_12095.
  Carbamoyl phosphate + Oxamate <=> Oxalureate. Carbamoyl phosphate + Oxamate <=> Orthophosphate + Oxalureate (R02937, EC 2.1.3.5). Catalysed by oxamate carbamoyltransferase subunit AllF: SEEH1578_12080.
  L-Aspartate <=> D-Aspartate (R00491, EC 5.1.1.13). Catalysed by aspartate racemase: SEEH1578_08605.
  Pyruvate <=> (S)-Lactate. (S)-Lactate + 2 Ferricytochrome c <=> Pyruvate + 2 Ferrocytochrome c + 2 H+ (R00196, EC 1.1.2.3). Catalysed by L-lactate dehydrogenase (cytochrome): lldD (SEEH1578_04555).
  Acetate <=> Acetyl adenylate. ATP + Acetate <=> Diphosphate + Acetyl adenylate (R00316, EC 6.2.1.1). Catalysed by acetyl-CoA synthetase: SEEH1578_07545.
  Acetyl adenylate <=> Acetyl-CoA. Acetyl adenylate + CoA <=> AMP + Acetyl-CoA (R00236, EC 6.2.1.1). Catalysed by acetyl-CoA synthetase: SEEH1578_07545.
  Acetaldehyde <=> Acetate. Acetaldehyde + NADP+ + H2O <=> Acetate + NADPH + H+ (R00711, EC 1.2.1.-). Catalysed by aldehyde dehydrogenase: SEEH1578_04485.
  Acetaldehyde <=> Phosphonoacetaldehyde. Phosphonoacetaldehyde + H2O <=> Acetaldehyde + Orthophosphate (R00747, EC 3.11.1.1). Catalysed by phosphonoacetaldehyde hydrolase: SEEH1578_11590.
  Acetyl phosphate <=> Acetate. Acetyl phosphate + H2O <=> Acetate + Orthophosphate (R00317, EC 3.6.1.7). Catalysed by acylphosphatase: SEEH1578_14655.
  Pyruvate <=> Acetyl-CoA. Acetyl-CoA + Formate <=> CoA + Pyruvate (R00212, EC 2.3.1.54). Catalysed by formate C-acetyltransferase: SEEH1578_02350, SEEH1578_14065.
  Pyruvate <=> (R)-Lactate. (R)-Lactate + NAD+ <=> Pyruvate + NADH + H+ (R00704, EC 1.1.1.28). Catalysed by D-lactate dehydrogenase (quinone): SEEH1578_20110; D-lactate dehydrogenase: SEEH1578_17485.
  Pyruvate <=> L-Cysteine. L-Cysteine + H2O <=> Hydrogen sulfide + Pyruvate + Ammonia (R00782, EC 4.4.1.13). Catalysed by cysteine-S-conjugate beta-lyase: SEEH1578_01945; cysteine-S-conjugate beta-lyase: SEEH1578_17025.
  L-Cystine <=> Thiocysteine. L-Cystine + H2O <=> Pyruvate + Ammonia + Thiocysteine (R02408, EC 4.4.1.13). Catalysed by cysteine-S-conjugate beta-lyase: SEEH1578_01945; cysteine-S-conjugate beta-lyase: SEEH1578_17025.
  L-Cysteate <=> 3-Sulfopyruvate. L-Cysteate + 2-Oxoglutarate <=> 3-Sulfopyruvate + L-Glutamate (R02433, EC 2.6.1.1). Catalysed by aspartate aminotransferase: SEEH1578_14190.
  D-Alanine <=> D-Alanyl-D-alanine. ATP + 2 D-Alanine <=> ADP + Orthophosphate + D-Alanyl-D-alanine (R01150, EC 6.3.2.4). Catalysed by D-alanine-D-alanine ligase: ddl (SEEH1578_09680), ddl (SEEH1578_11320).
  Pyruvate <=> Mercaptopyruvate. Mercaptopyruvate + Thioredoxin <=> Hydrogen sulfide + Pyruvate + Thioredoxin disulfide (R03105, EC 2.8.1.2). Catalysed by thiosulfate/3-mercaptopyruvate sulfurtransferase: sseA (SEEH1578_21980).
  L-Cysteine <=> D-Cysteine (R00903, EC 5.1.1.10). Catalysed by amino-acid racemase: SEEH1578_01130.
  D-Cysteine <=> Pyruvate. D-Cysteine + H2O <=> Hydrogen sulfide + Ammonia + Pyruvate (R01874, EC 4.4.1.15). Catalysed by D-cysteine desulfhydrase: SEEH1578_19045.
  Pyruvate <=> Acetate. Pyruvate + Ubiquinone + H2O <=> Acetate + Ubiquinol + CO2 (R03145, EC 1.2.5.1). Catalysed by pyruvate dehydrogenase (quinone): SEEH1578_13885.
  3-Sulfinylpyruvate <=> 3-Sulfino-L-alanine. 3-Sulfino-L-alanine + 2-Oxoglutarate <=> 3-Sulfinylpyruvate + L-Glutamate (R02619, EC 2.6.1.1). Catalysed by aspartate aminotransferase: SEEH1578_14190.
  L-Cysteine + [Enzyme]-cysteine <=> [Enzyme]-S-sulfanylcysteine. [Enzyme]-cysteine + L-Cysteine <=> [Enzyme]-S-sulfanylcysteine + L-Alanine (R07460, EC 2.8.1.7). Catalysed by cysteine desulfurase: SEEH1578_22035.
  Pyruvate <=> (R)-Lactate. (R)-Lactate + Quinone <=> Pyruvate + Hydroquinone (R11591, EC 1.1.5.12). Catalysed by D-lactate dehydrogenase (quinone): SEEH1578_20110.
  Mercaptopyruvate <=> L-Cysteine. L-Cysteine + 2-Oxoglutarate <=> Mercaptopyruvate + Glutamate (R00896, EC 2.6.1.1). Catalysed by aspartate aminotransferase: SEEH1578_14190.
  Methylglyoxal <=> Hydroxyacetone. Methylglyoxal + NADPH + H+ <=> Hydroxyacetone + NADP+ (R02528, EC 1.1.1.-). Catalysed by NADP-dependent alcohol dehydrogenase: SEEH1578_01960.
  Phosphoenolpyruvate <=> Pyruvate. Nucleoside triphosphate + Pyruvate <=> NDP + Phosphoenolpyruvate (R02320, EC 2.7.1.40). Catalysed by pyruvate kinase: SEEH1578_16120, SEEH1578_18750.
  Oxaloacetate <=> L-Aspartate. L-Aspartate + H2O + Oxygen <=> Oxaloacetate + Ammonia + Hydrogen peroxide (R00357, EC 1.4.3.16). Catalysed by L-aspartate oxidase: SEEH1578_22265.
  Oxaloacetate <=> Pyruvate. Oxaloacetate + 2 Sodium cation <=> Pyruvate + CO2 + 2 Sodium cation (R12212, EC 7.2.4.2). Catalysed by oxaloacetate decarboxylase (Na+ extruding) subunit alpha: SEEH1578_02860, SEEH1578_09310, SEEH1578_13225; oxaloacetate decarboxylase (Na+ extruding) subunit gamma: SEEH1578_02865, SEEH1578_09315, SEEH1578_13215; carboxybiotin decarboxylase: SEEH1578_02855, SEEH1578_09305, SEEH1578_13230.
  L-Threonine <=> L-Threonine O-3-phosphate. L-Threonine + ATP <=> L-Threonine O-3-phosphate + ADP (R06531, EC 2.7.1.177). Catalysed by L-threonine kinase: SEEH1578_19570.
  L-Threonine O-3-phosphate <=> D-1-Aminopropan-2-ol O-phosphate. L-Threonine O-3-phosphate <=> D-1-Aminopropan-2-ol O-phosphate + CO2 (R06530, EC 4.1.1.81). Catalysed by threonine-phosphate decarboxylase: SEEH1578_12655.
  2-Oxoglutarate <=> Succinyl-CoA. 2-Oxoglutarate + CoA + NAD+ <=> Succinyl-CoA + CO2 + NADH + H+ (R08549, EC 1.2.1.105). Catalysed by 2-oxoglutarate dehydrogenase E1 component: sucA; dihydrolipoyl dehydrogenase: SEEH1578_09810; 2-oxoglutarate dehydrogenase E2 component (dihydrolipoamide succinyltransferase): SEEH1578_13085.
  D-Glutamate <=> D-Glutamine. D-Glutamine + H2O <=> D-Glutamate + Ammonia (R01579, EC 3.5.1.2). Catalysed by glutaminase: SEEH1578_16845.
  L-Glutamine <=> D-Glutamine (R00579, EC 5.1.1.10). Catalysed by amino-acid racemase: SEEH1578_01130.
  (3S)-Citramalyl-CoA <=> Itaconyl-CoA. (3S)-Citramalyl-CoA <=> Itaconyl-CoA + H2O (R02491, EC 4.2.1.56). Catalysed by itaconyl-CoA hydratase: SEEH1578_01720.
  Succinate semialdehyde <=> 2,4-Dihydroxyhept-2-enedioate. Succinate semialdehyde + Pyruvate <=> 2,4-Dihydroxyhept-2-enedioate (R01647, EC 4.1.2.52). Catalysed by 4-hydroxy-2-oxoheptanedioate aldolase: SEEH1578_14755.
  4-Hydroxybutanoic acid <=> Succinate semialdehyde. 4-Hydroxybutanoic acid + NAD+ <=> Succinate semialdehyde + NADH + H+ (R01644, EC 1.1.1.61). Catalysed by 4-hydroxybutyrate dehydrogenase / sulfolactaldehyde 3-reductase: SEEH1578_06140.
  2-Methylpropanoyl-CoA <=> 2-Methylprop-2-enoyl-CoA. 2-Methylpropanoyl-CoA + Acceptor <=> 2-Methylprop-2-enoyl-CoA + Reduced acceptor (R02661, EC 1.3.8.7). Catalysed by acyl-CoA dehydrogenase: SEEH1578_13680.
  2-Methylprop-2-enoyl-CoA <=> (S)-3-Hydroxyisobutyryl-CoA. 2-Methylprop-2-enoyl-CoA + H2O <=> (S)-3-Hydroxyisobutyryl-CoA (R04224, EC 4.2.1.17). Catalysed by 3-hydroxyacyl-CoA dehydrogenase / enoyl-CoA hydratase / 3-hydroxybutyryl-CoA epimerase: fadJ; 3-hydroxyacyl-CoA dehydrogenase / enoyl-CoA hydratase / 3-hydroxybutyryl-CoA epimerase / enoyl-CoA isomerase: fadB.
  (S)-Methylmalonate semialdehyde <=> L-3-Aminoisobutanoate. L-3-Aminoisobutanoate + 2-Oxoglutarate <=> (S)-Methylmalonate semialdehyde + L-Glutamate (R04188, EC 2.6.1.22). Catalysed by 4-aminobutyrate aminotransferase / (S)-3-amino-2-methylpropionate transaminase / 5-aminovalerate transaminase: SEEH1578_22770.
  (9Z,12Z,15Z)-Octadecatrienoic acid <=> Phosphatidylcholine. Phosphatidylcholine + H2O <=> 1-Acyl-sn-glycero-3-phosphocholine + (9Z,12Z,15Z)-Octadecatrienoic acid (R07859, EC 3.1.1.4). Catalysed by phospholipase A1/A2: SEEH1578_05865.
  (9Z,12Z,15Z)-Octadecatrienoic acid <=> Phosphatidylcholine. Phosphatidylcholine + H2O <=> 2-Acyl-sn-glycero-3-phosphocholine + (9Z,12Z,15Z)-Octadecatrienoic acid (R07860, EC 3.1.1.32). Catalysed by phospholipase A1/A2: SEEH1578_05865.
  D-Phenylalanine <=> Phenylpyruvate. D-Phenylalanine + H2O + Quinone <=> Phenylpyruvate + Ammonia + Hydroquinone (R01374, EC 1.4.5.1). Catalysed by D-amino-acid dehydrogenase: SEEH1578_18275.
  Phenylacetic acid <=> Phenylacetaldehyde. Phenylacetaldehyde + NAD+ + H2O <=> Phenylacetic acid + NADH + H+ (R02536, EC 1.2.1.39). Catalysed by phenylacetaldehyde dehydrogenase: SEEH1578_01775.
  2,5-Dihydroxybenzoate <=> Maleylpyruvate. 2,5-Dihydroxybenzoate + Oxygen <=> Maleylpyruvate (R02656, EC 1.13.11.4). Catalysed by gentisate 1,2-dioxygenase: SEEH1578_20165.
  3-Fumarylpyruvate <=> Fumarate + Pyruvate. 3-Fumarylpyruvate + H2O <=> Fumarate + Pyruvate (R01085, EC 3.7.1.20). Catalysed by fumarylpyruvate hydrolase: SEEH1578_20160.
  L-Phenylalanine <=> N-Acetyl-L-phenylalanine. Acetyl-CoA + L-Phenylalanine <=> CoA + N-Acetyl-L-phenylalanine (R00693, EC 2.3.1.53). Catalysed by L-phenylalanine/L-methionine N-acetyltransferase: SEEH1578_03810.
  L-Phenylalanine <=> 2-Phenylacetamide. L-Phenylalanine + Oxygen <=> 2-Phenylacetamide + CO2 (R00698, EC 1.11.1.21). Catalysed by catalase-peroxidase: SEEH1578_06810.
  4-Hydroxyphenylacetaldehyde <=> 4-Hydroxyphenylacetate. 4-Hydroxyphenylacetaldehyde + NAD+ + H2O <=> 4-Hydroxyphenylacetate + NADH + H+ (R02695, EC 1.2.1.39). Catalysed by phenylacetaldehyde dehydrogenase: SEEH1578_01775.
  4-Hydroxyphenylacetate <=> 3,4-Dihydroxyphenylacetate. 4-Hydroxyphenylacetate + Oxygen + NADH + H+ <=> 3,4-Dihydroxyphenylacetate + NAD+ + H2O (R02698, EC 1.14.14.9). Catalysed by 4-hydroxyphenylacetate 3-monooxygenase: SEEH1578_14720; flavin reductase (NADH): hpaC.
  Mandelonitrile <=> Prunasin. Prunasin + H2O <=> Mandelonitrile + D-Glucose (R02558, EC 3.2.1.21). Catalysed by beta-glucosidase: SEEH1578_20105.
  Prunasin <=> Amygdalin. Prunasin + D-Glucose <=> Amygdalin + H2O (R02985, EC 3.2.1.21). Catalysed by beta-glucosidase: SEEH1578_20105.
  Quercetin <=> Isoquercitrin. Isoquercitrin + H2O <=> Quercetin + beta-D-Glucose (R13065, EC 3.2.1.21). Catalysed by beta-glucosidase: SEEH1578_20105.
  4-Coumaryl alcohol <=> p-Hydroxyphenyl lignin (R04007, EC 1.11.1.21). Catalysed by catalase-peroxidase: SEEH1578_06810.
  Coniferyl alcohol <=> Guaiacyl lignin (R02596, EC 1.11.1.21). Catalysed by catalase-peroxidase: SEEH1578_06810.
  Sinapyl alcohol <=> Syringyl lignin (R03919, EC 1.11.1.21). Catalysed by catalase-peroxidase: SEEH1578_06810.
  Itaconate <=> Itaconyl-CoA. ATP + Itaconate + CoA <=> ADP + Orthophosphate + Itaconyl-CoA (R02404, EC 6.2.1.5). Catalysed by succinyl-CoA synthetase alpha subunit: SEEH1578_13095; succinyl-CoA synthetase beta subunit: sucC.
  Itaconate <=> Itaconyl-CoA. Succinyl-CoA + Itaconate <=> Succinate + Itaconyl-CoA (R02407, EC 2.8.3.-). Catalysed by itaconate CoA-transferase: SEEH1578_01715.
  Glycerone phosphate <=> Methylglyoxal. Glycerone phosphate <=> Methylglyoxal + Orthophosphate (R01016, EC 4.2.3.3). Catalysed by methylglyoxal synthase: mgsA (SEEH1578_14620).
  D-Ribulose 5-phosphate <=> D-Ribulose. ATP + D-Ribulose <=> ADP + D-Ribulose 5-phosphate (R01526, EC 2.7.1.16). Catalysed by L-ribulokinase: SEEH1578_09540.
  GTP <=> GMP. GTP + H2O <=> GMP + Diphosphate (R00426, EC 3.6.1.9). Catalysed by nucleoside triphosphate diphosphatase: mazG.
  GTP <=> Guanosine 3'-diphosphate 5'-triphosphate. ATP + GTP <=> AMP + Guanosine 3'-diphosphate 5'-triphosphate (R00429, EC 2.7.6.5). Catalysed by GTP pyrophosphokinase: relA (SEEH1578_00840); GTP diphosphokinase / guanosine-3',5'-bis(diphosphate) 3'-diphosphatase: SEEH1578_04800.
  Guanosine 3'-diphosphate 5'-triphosphate <=> Guanosine 3',5'-bis(diphosphate). Guanosine 3'-diphosphate 5'-triphosphate + H2O <=> Guanosine 3',5'-bis(diphosphate) + Orthophosphate (R03409, EC 3.6.1.11, 3.6.1.40). Catalysed by exopolyphosphatase / guanosine-5'-triphosphate,3'-diphosphate pyrophosphatase: SEEH1578_05685, SEEH1578_21830.
  Guanosine 3',5'-bis(diphosphate) <=> GDP. Guanosine 3',5'-bis(diphosphate) + H2O <=> GDP + Diphosphate (R00336, EC 3.1.7.2). Catalysed by GTP diphosphokinase / guanosine-3',5'-bis(diphosphate) 3'-diphosphatase: SEEH1578_04800.
  GDP <=> GTP. GTP + Pyruvate <=> GDP + Phosphoenolpyruvate (R00430, EC 2.7.1.40). Catalysed by pyruvate kinase: SEEH1578_16120, SEEH1578_18750.
  GTP <=> 3',5'-Cyclic GMP. GTP <=> 3',5'-Cyclic GMP + Diphosphate (R00434, EC 4.6.1.1). Catalysed by adenylate cyclase, class 1: cyaA (SEEH1578_05790).
  GMP <=> Guanosine. ATP + Guanosine <=> ADP + GMP (R01228, EC 2.7.1.73). Catalysed by inosine kinase: SEEH1578_11895.
  Guanine <=> GMP. GMP + Diphosphate <=> Guanine + 5-Phospho-alpha-D-ribose 1-diphosphate (R01229, EC 2.4.2.22, 2.4.2.8). Catalysed by hypoxanthine phosphoribosyltransferase: SEEH1578_09930; xanthine phosphoribosyltransferase: SEEH1578_10690.
  Xanthine <=> Xanthosine 5'-phosphate. Xanthosine 5'-phosphate + Diphosphate <=> Xanthine + 5-Phospho-alpha-D-ribose 1-diphosphate (R02142, EC 2.4.2.22, 2.4.2.8). Catalysed by hypoxanthine phosphoribosyltransferase: SEEH1578_09930; xanthine phosphoribosyltransferase: SEEH1578_10690.
  Xanthosine 5'-phosphate <=> Xanthosine. Xanthosine 5'-phosphate + H2O <=> Xanthosine + Orthophosphate (R02719, EC 3.1.3.5). Catalysed by 5'-nucleotidase: SEEH1578_12805; 5'/3'-nucleotidase: surE; 5'-nucleotidase / UDP-sugar diphosphatase: ushA.
  Xanthosine <=> Xanthine. Xanthosine + Orthophosphate <=> Xanthine + alpha-D-Ribose 1-phosphate (R02297, EC 2.4.2.1). Catalysed by purine-nucleoside phosphorylase: SEEH1578_21425; purine-nucleoside phosphorylase: deoD; purine/pyrimidine-nucleoside phosphorylase: SEEH1578_11375.
  dGTP <=> dGMP. dGTP + H2O <=> dGMP + Diphosphate (R01855, EC 3.6.1.-). Catalysed by XTP/dITP diphosphohydrolase: SEEH1578_01640.
  dGTP <=> Deoxyguanosine. dGTP + H2O <=> Deoxyguanosine + Triphosphate (R01856, EC 3.1.5.1). Catalysed by dGTPase: dgt (SEEH1578_10160).
  Deoxyguanosine <=> dGMP. dGMP + H2O <=> Deoxyguanosine + Orthophosphate (R01968, EC 3.1.3.5, 3.1.3.89). Catalysed by 5'-nucleotidase: SEEH1578_12805; 5'/3'-nucleotidase: surE; 5'-deoxynucleotidase: SEEH1578_20930; 5'-nucleotidase / UDP-sugar diphosphatase: ushA.
  Deoxyguanosine <=> Guanine. Deoxyguanosine + Orthophosphate <=> Guanine + 2-Deoxy-D-ribose 1-phosphate (R01969, EC 2.4.2.1). Catalysed by purine-nucleoside phosphorylase: SEEH1578_21425; purine-nucleoside phosphorylase: deoD.
  GTP <=> dGTP. GTP + Formate <=> dGTP + CO2 + H2O (R11633, EC 1.1.98.6). Catalysed by ribonucleoside-triphosphate reductase (formate): SEEH1578_08325.
  Dihydrofolate <=> Folate. Dihydrofolate + NAD+ <=> Folate + NADH + H+ (R02235, EC 1.5.1.3). Catalysed by dihydrofolate reductase: folA.
  Folate <=> Tetrahydrofolate. Tetrahydrofolate + 2 NAD+ <=> Folate + 2 NADH + 2 H+ (R00937, EC 1.5.1.3). Catalysed by dihydrofolate reductase: folA.
  Tetrahydrofolate <=> 10-Formyltetrahydrofolate. 10-Formyltetrahydrofolate + H2O <=> Formate + Tetrahydrofolate (R00944, EC 3.5.1.10). Catalysed by formyltetrahydrofolate deformylase: purU (SEEH1578_18045).
  Folinic acid <=> 5,10-Methenyltetrahydrofolate. ATP + Folinic acid + H+ <=> ADP + Orthophosphate + 5,10-Methenyltetrahydrofolate (R02301, EC 6.3.3.2). Catalysed by 5-formyltetrahydrofolate cyclo-ligase: SEEH1578_01425.
  Tetrahydrofolate <=> 10-Formyltetrahydrofolate. L-Methionyl-tRNA + 10-Formyltetrahydrofolate <=> Tetrahydrofolate + N-Formylmethionyl-tRNA (R03940, EC 2.1.2.9). Catalysed by methionyl-tRNA formyltransferase: fmt (SEEH1578_03110).
  Tetrahydrofolate <=> 5,10-Methenyltetrahydrofolate. 5'-Phosphoribosylglycinamide + 5,10-Methenyltetrahydrofolate + H2O <=> 5'-Phosphoribosyl-N-formylglycinamide + Tetrahydrofolate (R04326, EC 2.1.2.2). Catalysed by phosphoribosylglycinamide formyltransferase 1: purN.
  Folate <=> Tetrahydrofolate. Tetrahydrofolate + 2 NADP+ <=> Folate + 2 NADPH + 2 H+ (R00940, EC 1.5.1.3). Catalysed by dihydrofolate reductase: folA.
  Dihydrofolate <=> Folate. Dihydrofolate + NADP+ <=> Folate + NADPH + H+ (R02236, EC 1.5.1.3). Catalysed by dihydrofolate reductase: folA.
  Hydrogen sulfide <=> Thiosulfate. Thiosulfate + Menaquinol <=> Sulfite + Hydrogen sulfide + Menaquinone (R10149, EC 1.8.5.5). Catalysed by thiosulfate reductase / polysulfide reductase chain A: SEEH1578_19605; thiosulfate reductase electron transport protein: SEEH1578_19600; thiosulfate reductase cytochrome b subunit: SEEH1578_19595.
  Thiosulfate <=> Sulfite. Thiosulfate + Cyanide ion <=> Sulfite + Thiocyanate (R01931, EC 2.8.1.1). Catalysed by thiosulfate/3-mercaptopyruvate sulfurtransferase: sseA; thiosulfate sulfurtransferase: glpE (SEEH1578_03700); thiosulfate sulfurtransferase: SEEH1578_17695.
  P1,P4-Bis(5'-adenosyl)tetraphosphate <=> ADP. P1,P4-Bis(5'-adenosyl)tetraphosphate + H2O <=> 2 ADP (R00125, EC 3.6.1.41). Catalysed by bis(5'-nucleosyl)-tetraphosphatase (symmetrical): apaH (SEEH1578_09470).
  AMP <=> Adenine. AMP + H2O <=> Adenine + D-Ribose 5-phosphate (R00182, EC 3.2.2.4). Catalysed by AMP nucleosidase: SEEH1578_19330; pyrimidine/purine-5'-nucleotide nucleosidase: SEEH1578_00900.
  Adenosine <=> Adenine. Adenosine + Orthophosphate <=> Adenine + alpha-D-Ribose 1-phosphate (R01561, EC 2.4.2.1). Catalysed by purine-nucleoside phosphorylase: SEEH1578_21425; purine-nucleoside phosphorylase: deoD; purine-nucleoside/S-methyl-5'-thioadenosine phosphorylase / adenosine deaminase: SEEH1578_22345; purine/pyrimidine-nucleoside phosphorylase: SEEH1578_11375.
  AMP <=> Adenine. AMP + Diphosphate <=> Adenine + 5-Phospho-alpha-D-ribose 1-diphosphate (R00190, EC 2.4.2.7). Catalysed by adenine phosphoribosyltransferase: SEEH1578_11845.
  ATP <=> AMP. ATP + H2O <=> AMP + Diphosphate (R00087, EC 3.6.1.9). Catalysed by nucleoside triphosphate diphosphatase: mazG.
  ATP <=> 3',5'-Cyclic AMP. ATP <=> 3',5'-Cyclic AMP + Diphosphate (R00089, EC 4.6.1.1). Catalysed by adenylate cyclase, class 1: cyaA.
  3',5'-Cyclic AMP <=> AMP. 3',5'-Cyclic AMP + H2O <=> AMP (R00191, EC 3.1.4.53). Catalysed by 3',5'-cyclic-AMP phosphodiesterase: SEEH1578_02060.
